One subsystem of C_symbiosum (DriesClose/Validation-PaRMMoSaHN), a genome-scale metabolic model of an organism or community that the file does not name: 3 reactions and 3 genes.

- H+ + Oxalate + Succinyl-CoA ⇌ Succinate + Oxalyl-CoA in the cytosol. Succinyl-CoA:oxalate CoA-transferase (EC 2.8.3.2), encoded by NOEMGP_11080. KEGG R01559; MetaNetX MNXR107052.
- H+ + Oxalyl-CoA → CO2 + Formyl-CoA in the cytosol. oxalyl-CoA carboxy-lyase (formyl-CoA-forming) (EC 4.1.1.8), encoded by NOEMGP_08395 or NOEMGP_20030. KEGG R01908; MetaNetX MNXR102239.
- Oxalate + Formyl-CoA ⇌ Formate + Oxalyl-CoA in the cytosol. formyl-CoA:oxalate CoA-transferase (EC 2.8.3.16), encoded by NOEMGP_11080. KEGG R07290; MetaNetX MNXR99616.

Subsystem: oxalate degradation II